# Metabolic pathways - Actinokineospora sp. UTMC 2448 (part 4 of 9)
KEGG pathway actu01100
Organism: Actinokineospora sp. UTMC 2448 (Prokaryotes > Bacteria > Actinomycetota > Actinokineospora)
Derived from the reference map by orthology, which does not show that the pathway is active here.

## Methionine salvage pathway (module M00034, partly present)
7. S-Methyl-5-thio-D-ribulose 1-phosphate <=> 2,3-Diketo-5-methylthiopentyl-1-phosphate. S-Methyl-5-thio-D-ribulose 1-phosphate <=> 2,3-Diketo-5-methylthiopentyl-1-phosphate + H2O (R07392, EC 4.2.1.109). Catalysed by methylthioribulose-1-phosphate dehydratase: mtnB (Actkin_02624).
8. 2,3-Diketo-5-methylthiopentyl-1-phosphate <=> 2-Hydroxy-3-keto-5-methylthiopentenyl-1-phosphate. Reaction R07393. No gene is listed for this step.
9. 2-Hydroxy-3-keto-5-methylthiopentenyl-1-phosphate <=> 1,2-Dihydroxy-5-(methylthio)pent-1-en-3-one. Reaction R07394. No gene is listed for this step.
- Alternative to steps 8-9: 2,3-Diketo-5-methylthiopentyl-1-phosphate <=> 1,2-Dihydroxy-5-(methylthio)pent-1-en-3-one. 2,3-Diketo-5-methylthiopentyl-1-phosphate + H2O <=> 1,2-Dihydroxy-5-(methylthio)pent-1-en-3-one + Orthophosphate (R07395, EC 3.1.3.77). Catalysed by enolase-phosphatase E1: Actkin_02623.
10. 1,2-Dihydroxy-5-(methylthio)pent-1-en-3-one <=> 4-Methylthio-2-oxobutanoic acid. 1,2-Dihydroxy-5-(methylthio)pent-1-en-3-one + Oxygen <=> 4-Methylthio-2-oxobutanoic acid + Formate (R07364, EC 1.13.11.54). Catalysed by 1,2-dihydroxy-3-keto-5-methylthiopentene dioxygenase: mtnD (Actkin_02625).
11. 4-Methylthio-2-oxobutanoic acid => L-Methionine. Reaction R07396 or R12507. No gene is listed for this step.

## Leucine degradation, leucine => acetoacetate + acetyl-CoA (module M00036, partly present)
1. L-Leucine <=> 4-Methyl-2-oxopentanoate. L-Leucine + 2-Oxoglutarate <=> 4-Methyl-2-oxopentanoate + L-Glutamate (R01090, EC 2.6.1.42). Catalysed by branched-chain amino acid aminotransferase: ilvE.
2. 4-Methyl-2-oxopentanoate + Enzyme N6-(lipoyl)lysine => [Dihydrolipoyllysine-residue (2-methylpropanoyl)transferase] S-(3-methylbutanoyl)dihydrolipoyllysine. 4-Methyl-2-oxopentanoate + Thiamin diphosphate <=> 3-Methyl-1-hydroxybutyl-ThPP + CO2 (R07601, EC 1.2.4.4). Catalysed by 2-oxoisovalerate dehydrogenase E1 component subunit alpha: bkdA (Actkin_06381); 2-oxoisovalerate dehydrogenase E1 component subunit beta: bkdB (Actkin_06380). Then: 3-Methyl-1-hydroxybutyl-ThPP + Enzyme N6-(lipoyl)lysine <=> [Dihydrolipoyllysine-residue (2-methylpropanoyl)transferase] S-(3-methylbutanoyl)dihydrolipoyllysine + Thiamin diphosphate (R07602, EC 1.2.4.4). Catalysed by 2-oxoisovalerate dehydrogenase E1 component subunit alpha: bkdA; 2-oxoisovalerate dehydrogenase E1 component subunit beta: bkdB.
3. [Dihydrolipoyllysine-residue (2-methylpropanoyl)transferase] S-(3-methylbutanoyl)dihydrolipoyllysine <=> 3-Methylbutanoyl-CoA + Enzyme N6-(dihydrolipoyl)lysine. 3-Methylbutanoyl-CoA + Enzyme N6-(dihydrolipoyl)lysine <=> CoA + [Dihydrolipoyllysine-residue (2-methylpropanoyl)transferase] S-(3-methylbutanoyl)dihydrolipoyllysine (R04097, EC 2.3.1.168). Catalysed by 2-oxoisovalerate dehydrogenase E2 component (dihydrolipoyl transacylase): pdhC (Actkin_06379).
4. Enzyme N6-(dihydrolipoyl)lysine <=> Enzyme N6-(lipoyl)lysine. Reaction R07618 (pdhD, lpdC), as in step 6 of module M00009.
5. From the product of step 3: 3-Methylbutanoyl-CoA <=> 3-Methylcrotonyl-CoA. 3-Methylbutanoyl-CoA + FAD <=> 3-Methylcrotonyl-CoA + FADH2 (R04095, EC 1.3.8.7). Catalysed by acyl-CoA dehydrogenase: bbsG_1, mmgC_2, bbsG_2, mmgC_4, acdA_5, mmgC_10.
6. 3-Methylcrotonyl-CoA <=> 3-Methylglutaconyl-CoA. ATP + 3-Methylcrotonyl-CoA + HCO3- <=> ADP + Orthophosphate + 3-Methylglutaconyl-CoA (R04138, EC 6.4.1.4). Catalysed by 3-methylcrotonyl-CoA carboxylase alpha subunit: accA1_3 (Actkin_05415); 3-methylcrotonyl-CoA carboxylase beta subunit: Actkin_05416.
7. 3-Methylglutaconyl-CoA <=> (S)-3-Hydroxy-3-methylglutaryl-CoA. Reaction R02085. No gene is listed for this step.
8. (S)-3-Hydroxy-3-methylglutaryl-CoA <=> Acetoacetate. (S)-3-Hydroxy-3-methylglutaryl-CoA <=> Acetyl-CoA + Acetoacetate (R01360, EC 4.1.3.4). Catalysed by hydroxymethylglutaryl-CoA lyase: yngG (Actkin_05650).

## Methionine biosynthesis, aspartate => homoserine => methionine (module M00017, partly present)
1. L-Aspartate <=> 4-Phospho-L-aspartate. Reaction R00480 (ask), as in step 1 of module M00016.
2. 4-Phospho-L-aspartate <=> L-Aspartate 4-semialdehyde. Reaction R02291 (asd), as in step 2 of module M00016.
3. L-Aspartate 4-semialdehyde <=> L-Homoserine. Reaction R01773 (hom), as in step 3 of module M00018. Alternatively: Reaction R01775 (hom), as in step 3 of module M00018.
4. L-Homoserine <=> O-Succinyl-L-homoserine. Succinyl-CoA + L-Homoserine <=> CoA + O-Succinyl-L-homoserine (R01777, EC 2.3.1.46). Catalysed by homoserine O-acetyltransferase/O-succinyltransferase: metX (Actkin_02862).
5. O-Succinyl-L-homoserine <=> L-Cystathionine. O-Succinyl-L-homoserine + L-Cysteine <=> L-Cystathionine + Succinate (R03260, EC 2.5.1.48). Catalysed by cystathionine gamma-synthase: metB_1 (Actkin_00708).
6. From the product of step 3: L-Homoserine <=> O-Phospho-L-homoserine. Reaction R01771 (thrB), as in step 4 of module M00018.
7. O-Phospho-L-homoserine <=> L-Cystathionine. Reaction R13363. No gene is listed for this step.
8. L-Cystathionine <=> L-Homocysteine. Reaction R01286. No gene is listed for this step.
9. L-Homocysteine <=> L-Methionine. 5-Methyltetrahydrofolate + L-Homocysteine <=> Tetrahydrofolate + L-Methionine (R00946, EC 2.1.1.13). Catalysed by 5-methyltetrahydrofolate--homocysteine methyltransferase: metH (Actkin_01279).

## Photorespiration (module M00532, partly present)
1. D-Ribulose 1,5-bisphosphate <=> 2-Phosphoglycolate + 3-Phospho-D-glycerate. Reaction R03140. No gene is listed for this step.
2. 2-Phosphoglycolate <=> Glycolate. 2-Phosphoglycolate + H2O <=> Glycolate + Orthophosphate (R01334, EC 3.1.3.18). Catalysed by phosphoglycolate phosphatase: Actkin_00493.
3. Glycolate + Oxygen <=> Glyoxylate + Hydrogen peroxide (R00475, EC 1.1.3.15). Catalysed by glycolate dehydrogenase FAD-linked subunit: Actkin_01505, Actkin_06296.
4. Hydrogen peroxide => Oxygen. 2 Hydrogen peroxide <=> Oxygen + 2 H2O (R00009, EC 1.11.1.6). Catalysed by catalase: katA (Actkin_03567).
5. From the product of step 3: Glyoxylate + L-Glutamate <=> 2-Oxoglutarate + Glycine. Glycine + 2-Oxoglutarate <=> Glyoxylate + L-Glutamate (R00372, EC 2.6.1.44, 2.6.1.-). Catalysed by alanine-glyoxylate transaminase / serine-glyoxylate transaminase / serine-pyruvate transaminase: pucG (Actkin_01999); 2-aminoadipate transaminase: lysN_2 (Actkin_05974), lysN_4 (Actkin_06481).
- Alternative to step 5: Glyoxylate <=> Glycine. L-Alanine + Glyoxylate <=> Pyruvate + Glycine (R00369, EC 2.6.1.44, 2.6.1.-). Catalysed by alanine-glyoxylate transaminase / serine-glyoxylate transaminase / serine-pyruvate transaminase: pucG; 2-aminoadipate transaminase: lysN_2, lysN_4.
6. Glycine <=> L-Serine. 5,10-Methylenetetrahydrofolate + Glycine + H2O <=> Tetrahydrofolate + L-Serine (R00945, EC 2.1.2.1). Catalysed by glycine hydroxymethyltransferase: glyA2 (Actkin_04518).
7. L-Serine + Glyoxylate <=> Hydroxypyruvate + Glycine (R00588, EC 2.6.1.45). Catalysed by alanine-glyoxylate transaminase / serine-glyoxylate transaminase / serine-pyruvate transaminase: pucG.
8. Hydroxypyruvate <=> D-Glycerate. D-Glycerate + NAD+ <=> Hydroxypyruvate + NADH + H+ (R01388, EC 1.1.1.26). Catalysed by glyoxylate reductase: ghrB (Actkin_01567).
9. D-Glycerate <=> 3-Phospho-D-glycerate. Reaction R01514. No gene is listed for this step.
10. From the product of step 7: Glycine <=> Ammonia. Reaction R01221 (gcvP, pdhD, lpdC, gcvT_2, gcvH), as in step 4 of module M00621.

## Formaldehyde assimilation, serine pathway (module M00346, partly present)
1. Glycine <=> L-Serine. Reaction R00945 (glyA2), as in step 6 of module M00532.
2. L-Serine <=> Hydroxypyruvate. Reaction R00588 (pucG), as in step 7 of module M00532.
3. Hydroxypyruvate <=> D-Glycerate. Reaction R01388 (ghrB), as in step 8 of module M00532.
4. D-Glycerate <=> 2-Phospho-D-glycerate. D-Glycerate + ATP <=> 2-Phospho-D-glycerate + ADP (R08572, EC 2.7.1.165). Catalysed by glycerate 2-kinase: glxK (Actkin_01556).
5. 2-Phospho-D-glycerate <=> Phosphoenolpyruvate. Reaction R00658 (eno), as in step 9 of module M00001.
6. Phosphoenolpyruvate <=> Oxaloacetate. Reaction R00345. No gene is listed for this step.
7. Oxaloacetate <=> (S)-Malate. Reaction R00342 (mdh), as in step 10 of module M00009.
8. (S)-Malate <=> L-Malyl-CoA. Reaction R01256. No gene is listed for this step.
9. L-Malyl-CoA <=> Glyoxylate. L-Malyl-CoA <=> Acetyl-CoA + Glyoxylate (R00473, EC 4.1.3.24). Catalysed by malyl-CoA/(S)-citramalyl-CoA lyase: mcl1 (Actkin_00833).
10. Glyoxylate <=> Glycine. Reaction R00588 (pucG), as in step 7 of module M00532.

## Menaquinone biosynthesis, chorismate (+ polyprenyl-PP) => menaquinol (module M00116, partly present)
1. Chorismate <=> Isochorismate (R01717, EC 5.4.4.2). Catalysed by isochorismate synthase: dhbC (Actkin_00546).
2. Isochorismate <=> 2-Succinyl-5-enolpyruvyl-6-hydroxy-3-cyclohexene-1-carboxylate. Isochorismate + 2-Oxoglutarate <=> 2-Succinyl-5-enolpyruvyl-6-hydroxy-3-cyclohexene-1-carboxylate + CO2 (R08165, EC 2.2.1.9). Catalysed by 2-succinyl-5-enolpyruvyl-6-hydroxy-3-cyclohexene-1-carboxylate synthase: menD (Actkin_06038).
3. 2-Succinyl-5-enolpyruvyl-6-hydroxy-3-cyclohexene-1-carboxylate <=> (1R,6R)-6-Hydroxy-2-succinylcyclohexa-2,4-diene-1-carboxylate. Reaction R08166. No gene is listed for this step.
4. (1R,6R)-6-Hydroxy-2-succinylcyclohexa-2,4-diene-1-carboxylate <=> 2-Succinylbenzoate. 2-Succinylbenzoate + H2O <=> (1R,6R)-6-Hydroxy-2-succinylcyclohexa-2,4-diene-1-carboxylate (R04031, EC 4.2.1.113). Catalysed by o-succinylbenzoate synthase: catB (Actkin_05319).
5. 2-Succinylbenzoate <=> 2-Succinylbenzoyl-CoA. ATP + 2-Succinylbenzoate + CoA <=> AMP + Diphosphate + 2-Succinylbenzoyl-CoA (R04030, EC 6.2.1.26). Catalysed by o-succinylbenzoate---CoA ligase: menE (Actkin_06040).
6. 2-Succinylbenzoyl-CoA <=> 1,4-Dihydroxy-2-naphthoyl-CoA. 2-Succinylbenzoyl-CoA <=> 1,4-Dihydroxy-2-naphthoyl-CoA + H2O (R07263, EC 4.1.3.36). Catalysed by naphthoate synthase: menB_2 (Actkin_06039).
7. 1,4-Dihydroxy-2-naphthoyl-CoA <=> 1,4-Dihydroxy-2-naphthoate. Reaction R07262. No gene is listed for this step.
8. 1,4-Dihydroxy-2-naphthoate + all-trans-Polyprenyl diphosphate <=> Demethylmenaquinol. all-trans-Polyprenyl diphosphate + 1,4-Dihydroxy-2-naphthoate <=> Demethylmenaquinol + Diphosphate + CO2 (R10757, EC 2.5.1.74). Catalysed by 1,4-dihydroxy-2-naphthoate polyprenyltransferase: menA (Actkin_06046).
9. Demethylmenaquinol <=> Menaquinol. Demethylmenaquinol + S-Adenosyl-L-methionine <=> Menaquinol + S-Adenosyl-L-homocysteine (R09736, EC 2.1.1.163). Catalysed by demethylmenaquinone methyltransferase / 2-methoxy-6-polyprenyl-1,4-benzoquinol methylase: ubiE_4 (Actkin_06026).

## Pyocyanine biosynthesis, chorismate => pyocyanine (module M00835, partly present)
1. Chorismate <=> 2-Amino-2-deoxyisochorismate. 2-Amino-2-deoxyisochorismate + L-Glutamate <=> Chorismate + L-Glutamine (R08956, EC 2.6.1.86). Catalysed by 2-amino-4-deoxychorismate synthase: menF (Actkin_02797).
2. 2-Amino-2-deoxyisochorismate <=> (5S,6S)-6-Amino-5-hydroxycyclohexa-1,3-diene-1-carboxylate. 2-Amino-2-deoxyisochorismate + H2O <=> (5S,6S)-6-Amino-5-hydroxycyclohexa-1,3-diene-1-carboxylate + Pyruvate (R11463, EC 3.3.2.15). Catalysed by trans-2,3-dihydro-3-hydroxyanthranilic acid synthase: dhbB_2 (Actkin_02707), phzD (Actkin_02796).
3. (5S,6S)-6-Amino-5-hydroxycyclohexa-1,3-diene-1-carboxylate <=> (1R,6S)-6-Amino-5-oxocyclohex-2-ene-1-carboxylate (R09707, EC 5.3.3.17). Catalysed by trans-2,3-dihydro-3-hydroxyanthranilate isomerase: phzF (Actkin_02823).
4. (1R,6S)-6-Amino-5-oxocyclohex-2-ene-1-carboxylate <=> (1R,5aS,6R)-4a-Hydroxy-1,4,4a,5,5a,6,9,10a-octahydrophenazine-1,6-dicarboxylate. 2 (1R,6S)-6-Amino-5-oxocyclohex-2-ene-1-carboxylate <=> (1R,5aS,6R)-4a-Hydroxy-1,4,4a,5,5a,6,9,10a-octahydrophenazine-1,6-dicarboxylate + H2O (R11568). Catalysed by phenazine biosynthesis protein: phzB2 (Actkin_02822).
5. (1R,5aS,6R)-4a-Hydroxy-1,4,4a,5,5a,6,9,10a-octahydrophenazine-1,6-dicarboxylate <=> (1R,6R)-1,4,5,5a,6,9-Hexahydrophenazine-1,6-dicarboxylate. (1R,5aS,6R)-4a-Hydroxy-1,4,4a,5,5a,6,9,10a-octahydrophenazine-1,6-dicarboxylate <=> (1R,6R)-1,4,5,5a,6,9-Hexahydrophenazine-1,6-dicarboxylate + H2O (R11569). Catalysed by phenazine biosynthesis protein: phzB2.
6. (1R,6R)-1,4,5,5a,6,9-Hexahydrophenazine-1,6-dicarboxylate <=> (1R,10aS)-1,4,10,10a-Tetrahydrophenazine-1-carboxylate. (1R,6R)-1,4,5,5a,6,9-Hexahydrophenazine-1,6-dicarboxylate + Oxygen <=> (1R,10aS)-1,4,10,10a-Tetrahydrophenazine-1-carboxylate + Hydrogen peroxide + CO2 (R11570). Non-enzymatic.
7. (1R,10aS)-1,4,10,10a-Tetrahydrophenazine-1-carboxylate <=> (10aS)-10,10a-Dihydrophenazine-1-carboxylate. (1R,10aS)-1,4,10,10a-Tetrahydrophenazine-1-carboxylate + Oxygen <=> (10aS)-10,10a-Dihydrophenazine-1-carboxylate + Hydrogen peroxide (R11491, EC 1.10.3.16). Catalysed by dihydrophenazinedicarboxylate synthase: phzG (Actkin_02824).
8. (10aS)-10,10a-Dihydrophenazine-1-carboxylate <=> 5,10-Dihydrophenazine-1-carboxylate (R11576). Non-enzymatic.
9. 5,10-Dihydrophenazine-1-carboxylate <=> Phenazine-1-carboxylate. 5,10-Dihydrophenazine-1-carboxylate + Oxygen <=> Phenazine-1-carboxylate + Hydrogen peroxide (R11577). Non-enzymatic.
10. Phenazine-1-carboxylate <=> 5-Methylphenazine-1-carboxylate. S-Adenosyl-L-methionine + Phenazine-1-carboxylate + H+ <=> S-Adenosyl-L-homocysteine + 5-Methylphenazine-1-carboxylate (R11533, EC 2.1.1.327). Catalysed by phenazine-1-carboxylate N-methyltransferase: tcmN_2 (Actkin_02821).
11. 5-Methylphenazine-1-carboxylate <=> Pyocyanine. Reaction R11346. No gene is listed for this step.

## Shikimate pathway, phosphoenolpyruvate + erythrose-4P => chorismate (module M00022, partly present)
1. Phosphoenolpyruvate + D-Erythrose 4-phosphate <=> 2-Dehydro-3-deoxy-D-arabino-heptonate 7-phosphate. Phosphoenolpyruvate + D-Erythrose 4-phosphate + H2O <=> 2-Dehydro-3-deoxy-D-arabino-heptonate 7-phosphate + Orthophosphate (R01826, EC 2.5.1.54). Catalysed by 3-deoxy-7-phosphoheptulonate synthase: aroG (Actkin_01599); 3-deoxy-7-phosphoheptulonate synthase: aroF (Actkin_01272).
2. 2-Dehydro-3-deoxy-D-arabino-heptonate 7-phosphate <=> 3-Dehydroquinate. 2-Dehydro-3-deoxy-D-arabino-heptonate 7-phosphate <=> 3-Dehydroquinate + Orthophosphate (R03083, EC 4.2.3.4). Catalysed by 3-dehydroquinate synthase: aroB (Actkin_02013).
3. 3-Dehydroquinate <=> 3-Dehydroshikimate. 3-Dehydroquinate <=> 3-Dehydroshikimate + H2O (R03084, EC 4.2.1.10). Catalysed by 3-dehydroquinate dehydratase II: aroQ (Actkin_02014).
4. 3-Dehydroshikimate <=> Shikimate. Reaction R02413. No gene is listed for this step.
5. Shikimate <=> Shikimate 3-phosphate. ATP + Shikimate <=> ADP + Shikimate 3-phosphate (R02412, EC 2.7.1.71). Catalysed by shikimate kinase: aroK (Actkin_02012).
6. Shikimate 3-phosphate <=> 5-O-(1-Carboxyvinyl)-3-phosphoshikimate. Phosphoenolpyruvate + Shikimate 3-phosphate <=> Orthophosphate + 5-O-(1-Carboxyvinyl)-3-phosphoshikimate (R03460, EC 2.5.1.19). Catalysed by 3-phosphoshikimate 1-carboxyvinyltransferase: aroA (Actkin_05487).
7. 5-O-(1-Carboxyvinyl)-3-phosphoshikimate <=> Chorismate. 5-O-(1-Carboxyvinyl)-3-phosphoshikimate <=> Chorismate + Orthophosphate (R01714, EC 4.2.3.5). Catalysed by chorismate synthase: aroC (Actkin_02011).

## Tryptophan biosynthesis, chorismate => tryptophan (module M00023, partly present)
1. Chorismate <=> Anthranilate. Chorismate + Ammonia <=> Anthranilate + Pyruvate + H2O (R00985, EC 4.1.3.27). Catalysed by anthranilate synthase component I: trpE (Actkin_04626). Alternatively: Chorismate + L-Glutamine <=> Anthranilate + Pyruvate + L-Glutamate (R00986, EC 4.1.3.27). Catalysed by anthranilate synthase component I: trpE.
2. Anthranilate <=> N-(5-Phospho-D-ribosyl)anthranilate. N-(5-Phospho-D-ribosyl)anthranilate + Diphosphate <=> Anthranilate + 5-Phospho-alpha-D-ribose 1-diphosphate (R01073, EC 2.4.2.18). Catalysed by anthranilate phosphoribosyltransferase: trpD (Actkin_01568).
3. N-(5-Phospho-D-ribosyl)anthranilate <=> 1-(2-Carboxyphenylamino)-1-deoxy-D-ribulose 5-phosphate (R03509, EC 5.3.1.24). Catalysed by phosphoribosylanthranilate isomerase: trpF (Actkin_05057); phosphoribosyl isomerase A: priA_2.
4. 1-(2-Carboxyphenylamino)-1-deoxy-D-ribulose 5-phosphate <=> Indoleglycerol phosphate. 1-(2-Carboxyphenylamino)-1-deoxy-D-ribulose 5-phosphate <=> Indoleglycerol phosphate + CO2 + H2O (R03508, EC 4.1.1.48). Catalysed by indole-3-glycerol phosphate synthase: trpC_1 (Actkin_04624).
5. Indoleglycerol phosphate <=> L-Tryptophan. L-Serine + Indoleglycerol phosphate <=> L-Tryptophan + D-Glyceraldehyde 3-phosphate + H2O (R02722, EC 4.2.1.20). Catalysed by tryptophan synthase alpha chain: trpA_1 (Actkin_04622); tryptophan synthase beta chain: trpB (Actkin_04623).

## Thiamine biosynthesis, prokaryotes, AIR (+ DXP/tyrosine) => TMP/TPP (module M00127, partly present)
1. Sulfur-carrier protein <=> Adenylyl-[sulfur-carrier protein]. Reaction R07459. No gene is listed for this step.
2. Adenylyl-[sulfur-carrier protein] <=> Thiocarboxy-[sulfur-carrier protein]. Reaction R07461. No gene is listed for this step.
3. New starting compound: L-Tyrosine <=> Iminoglycine. L-Tyrosine + S-Adenosyl-L-methionine + Reduced acceptor <=> Iminoglycine + 4-Cresol + 5'-Deoxyadenosine + L-Methionine + Acceptor (R10246, EC 4.1.99.19). Catalysed by 2-iminoacetate synthase: perL (Actkin_02402).
4. 1-Deoxy-D-xylulose 5-phosphate + Iminoglycine + Thiocarboxy-[sulfur-carrier protein] <=> 2-[(2R,5Z)-2-Carboxy-4-methylthiazol-5(2H)-ylidene]ethyl phosphate. 1-Deoxy-D-xylulose 5-phosphate + Iminoglycine + Thiocarboxy-[sulfur-carrier protein] <=> 2-[(2R,5Z)-2-Carboxy-4-methylthiazol-5(2H)-ylidene]ethyl phosphate + Sulfur-carrier protein + 2 H2O (R10247, EC 2.8.1.10). Catalysed by thiazole synthase: thiG (Actkin_00444).
5. 2-[(2R,5Z)-2-Carboxy-4-methylthiazol-5(2H)-ylidene]ethyl phosphate <=> 2-(2-Carboxy-4-methylthiazol-5-yl)ethyl phosphate. Reaction R09977. No gene is listed for this step.
6. New starting compound: Aminoimidazole ribotide <=> 4-Amino-2-methyl-5-(phosphooxymethyl)pyrimidine. Aminoimidazole ribotide + S-Adenosyl-L-methionine <=> 4-Amino-2-methyl-5-(phosphooxymethyl)pyrimidine + 5'-Deoxyadenosine + L-Methionine + Formate + CO (R03472, EC 4.1.99.17). Catalysed by phosphomethylpyrimidine synthase: thiC (Actkin_00450).
7. 4-Amino-2-methyl-5-(phosphooxymethyl)pyrimidine <=> 4-Amino-5-hydroxymethyl-2-methylpyrimidine diphosphate. ATP + 4-Amino-2-methyl-5-(phosphooxymethyl)pyrimidine <=> ADP + 4-Amino-5-hydroxymethyl-2-methylpyrimidine diphosphate (R04509, EC 2.7.4.7). Catalysed by hydroxymethylpyrimidine/phosphomethylpyrimidine kinase: thiD (Actkin_00449).
8. 4-Amino-5-hydroxymethyl-2-methylpyrimidine diphosphate + 2-(2-Carboxy-4-methylthiazol-5-yl)ethyl phosphate <=> Thiamin monophosphate. 4-Amino-5-hydroxymethyl-2-methylpyrimidine diphosphate + 2-(2-Carboxy-4-methylthiazol-5-yl)ethyl phosphate <=> Thiamin monophosphate + Diphosphate + CO2 (R10712, EC 2.5.1.3). Catalysed by thiamine-phosphate pyrophosphorylase: thiE (Actkin_00441).
9. Thiamin monophosphate <=> Thiamin diphosphate. ATP + Thiamin monophosphate <=> ADP + Thiamin diphosphate (R00617, EC 2.7.4.16). Catalysed by thiamine-monophosphate kinase: thiL (Actkin_04939).

## De novo pyrimidine biosynthesis, glutamine (+ PRPP) => UMP (module M00051, partly present)
1. L-Glutamine <=> Carbamoyl phosphate. Reaction R00575 (carB_1, carA), as in step 2 of module M00978.
2. Carbamoyl phosphate <=> N-Carbamoyl-L-aspartate. Carbamoyl phosphate + L-Aspartate <=> Orthophosphate + N-Carbamoyl-L-aspartate (R01397, EC 2.1.3.2). Catalysed by aspartate carbamoyltransferase catalytic subunit: pyrB (Actkin_02022).
3. N-Carbamoyl-L-aspartate <=> (S)-Dihydroorotate. (S)-Dihydroorotate + H2O <=> N-Carbamoyl-L-aspartate (R01993, EC 3.5.2.3). Catalysed by dihydroorotase: pyrC (Actkin_02023).
4. (S)-Dihydroorotate <=> Orotate. (S)-Dihydroorotate + Quinone <=> Orotate + Hydroquinone (R01868, EC 1.3.5.2). Catalysed by dihydroorotate dehydrogenase: pyrD (Actkin_04729).
5. Orotate + 5-Phospho-alpha-D-ribose 1-diphosphate <=> Orotidine 5'-phosphate. Orotidine 5'-phosphate + Diphosphate <=> Orotate + 5-Phospho-alpha-D-ribose 1-diphosphate (R01870, EC 2.4.2.10). Catalysed by orotate phosphoribosyltransferase: pyrE (Actkin_06315).
6. Orotidine 5'-phosphate <=> UMP. Orotidine 5'-phosphate <=> UMP + CO2 (R00965, EC 4.1.1.23). Catalysed by orotidine-5'-phosphate decarboxylase: Actkin_02027.

## F420 biosynthesis, archaea (module M00378, partly present)
1. 5-Amino-6-(1-D-ribitylamino)uracil <=> 5-Amino-5-(4-hydroxybenzyl)-6-(D-ribitylimino)-5,6-dihydrouracil. 5-Amino-6-(1-D-ribitylamino)uracil + L-Tyrosine + S-Adenosyl-L-methionine <=> 5-Amino-5-(4-hydroxybenzyl)-6-(D-ribitylimino)-5,6-dihydrouracil + Iminoglycine + L-Methionine + 5'-Deoxyadenosine (R12161, EC 2.5.1.147). Catalysed by FO synthase: Actkin_03687.
2. 5-Amino-5-(4-hydroxybenzyl)-6-(D-ribitylimino)-5,6-dihydrouracil <=> 7,8-Didemethyl-8-hydroxy-5-deazariboflavin. 5-Amino-5-(4-hydroxybenzyl)-6-(D-ribitylimino)-5,6-dihydrouracil + S-Adenosyl-L-methionine <=> 7,8-Didemethyl-8-hydroxy-5-deazariboflavin + Ammonia + L-Methionine + 5'-Deoxyadenosine (R12162, EC 4.3.1.32). Catalysed by FO synthase: Actkin_03687.
3. New starting compound: (2S)-2-Phospholactate <=> (2S)-Lactyl-2-diphospho-5'-guanosine. (2S)-2-Phospholactate + GTP <=> (2S)-Lactyl-2-diphospho-5'-guanosine + Diphosphate (R09397, EC 2.7.7.68). Catalysed by 2-phospho-L-lactate/phosphoenolpyruvate guanylyltransferase: cofC (Actkin_04954).
4. (2S)-Lactyl-2-diphospho-5'-guanosine + 7,8-Didemethyl-8-hydroxy-5-deazariboflavin <=> Coenzyme F420-0. 7,8-Didemethyl-8-hydroxy-5-deazariboflavin + (2S)-Lactyl-2-diphospho-5'-guanosine <=> Coenzyme F420-0 + GMP (R09398, EC 2.7.8.28). Catalysed by LPPG:FO 2-phospho-L-lactate transferase: Actkin_05519.
5. Coenzyme F420-0 <=> Coenzyme F420-1. Coenzyme F420-0 + GTP + L-Glutamate <=> Coenzyme F420-1 + GDP + Orthophosphate (R09399, EC 6.3.2.31). Catalysed by dehydro coenzyme F420 reductase / coenzyme F420-0:L-glutamate ligase / coenzyme F420-1:gamma-L-glutamate ligase: fbiB_3 (Actkin_05520).
6. Coenzyme F420-1 <=> Coenzyme F420. Coenzyme F420-1 + GTP + L-Glutamate <=> Coenzyme F420 + GDP + Orthophosphate (R09400, EC 6.3.2.34). Catalysed by dehydro coenzyme F420 reductase / coenzyme F420-0:L-glutamate ligase / coenzyme F420-1:gamma-L-glutamate ligase: fbiB_3.

## Pimeloyl-ACP biosynthesis, BioC-BioH pathway, malonyl-ACP => pimeloyl-ACP (module M00572, partly present)
1. Malonyl-[acyl-carrier protein] <=> Malonyl-[acp] methyl ester. Reaction R09543. No gene is listed for this step.
2. Malonyl-[acp] methyl ester <=> 3-Ketoglutaryl-[acp] methyl ester. Malonyl-[acp] methyl ester + Malonyl-[acyl-carrier protein] <=> 3-Ketoglutaryl-[acp] methyl ester + CO2 + Acyl-carrier protein (R10115, EC 2.3.1.179). Catalysed by 3-oxoacyl-[acyl-carrier-protein] synthase II: kasB (Actkin_01520), fabF_3 (Actkin_04398), fabF_5 (Actkin_04400).
3. 3-Ketoglutaryl-[acp] methyl ester <=> 3-Hydroxyglutaryl-[acp] methyl ester. 3-Ketoglutaryl-[acp] methyl ester + NADPH + H+ <=> 3-Hydroxyglutaryl-[acp] methyl ester + NADP+ (R10116, EC 1.1.1.100). Catalysed by 3-oxoacyl-[acyl-carrier protein] reductase: fabG_3 (Actkin_00388), fabG_7 (Actkin_02350), fabG_8 (Actkin_03677), fabG1 (Actkin_03973), fabG_10 (Actkin_04388), fabG_11 (Actkin_05073), bdcA (Actkin_06187), fabG_12 (Actkin_06398).
4. 3-Hydroxyglutaryl-[acp] methyl ester <=> Enoylglutaryl-[acp] methyl ester. 3-Hydroxyglutaryl-[acp] methyl ester <=> Enoylglutaryl-[acp] methyl ester + H2O (R10117, EC 4.2.1.59). Catalysed by 3-hydroxyacyl-[acyl-carrier-protein] dehydratase: fabZ_1 (Actkin_00386), fabZ_2 (Actkin_04389), fabZ_3 (Actkin_04390).
5. Enoylglutaryl-[acp] methyl ester <=> Glutaryl-[acp] methyl ester. Reaction R10118. No gene is listed for this step.
6. Glutaryl-[acp] methyl ester <=> 3-Ketopimeloyl-[acp] methyl ester. Glutaryl-[acp] methyl ester + Malonyl-[acyl-carrier protein] <=> 3-Ketopimeloyl-[acp] methyl ester + CO2 + Acyl-carrier protein (R10119, EC 2.3.1.179). Catalysed by 3-oxoacyl-[acyl-carrier-protein] synthase II: kasB, fabF_3, fabF_5.
7. 3-Ketopimeloyl-[acp] methyl ester <=> 3-Hydroxypimeloyl-[acp] methyl ester. 3-Ketopimeloyl-[acp] methyl ester + NADPH + H+ <=> 3-Hydroxypimeloyl-[acp] methyl ester + NADP+ (R10120, EC 1.1.1.100). Catalysed by 3-oxoacyl-[acyl-carrier protein] reductase: fabG_3, fabG_7, fabG_8, fabG1, fabG_10, fabG_11, bdcA, fabG_12.
8. 3-Hydroxypimeloyl-[acp] methyl ester <=> Enoylpimeloyl-[acp] methyl ester. 3-Hydroxypimeloyl-[acp] methyl ester <=> Enoylpimeloyl-[acp] methyl ester + H2O (R10121, EC 4.2.1.59). Catalysed by 3-hydroxyacyl-[acyl-carrier-protein] dehydratase: fabZ_1, fabZ_2, fabZ_3.
9. Enoylpimeloyl-[acp] methyl ester <=> Pimeloyl-[acyl-carrier protein] methyl ester. Reaction R10122. No gene is listed for this step.
10. Pimeloyl-[acyl-carrier protein] methyl ester <=> Pimeloyl-[acyl-carrier protein]. Reaction R09725. No gene is listed for this step.

## Pyrimidine deoxyribonucleotide biosynthesis, UDP => dTTP (module M00938, partly present)
1. UDP <=> dUDP. Reaction R02018 (nrdJ), as in step 7 of module M00053.
2. dUDP <=> dUTP. Reaction R02331 (ndkA), as in step 8 of module M00053.
3. dUTP <=> dUMP. dUTP + H2O <=> dUMP + Diphosphate (R02100, EC 3.6.1.23). Catalysed by dUTP diphosphatase: dut (Actkin_01696).
4. dUMP <=> dTMP. 5,10-Methylenetetrahydrofolate + dUMP + NADPH + H+ <=> Tetrahydrofolate + dTMP + NADP+ (R06613, EC 2.1.1.148). Catalysed by thymidylate synthase (FAD): thyX (Actkin_04758).
5. dTMP <=> dTDP. ATP + dTMP <=> ADP + dTDP (R02094, EC 2.7.4.9). Catalysed by dTMP kinase: tmk_1 (Actkin_00308), tmk_3 (Actkin_05503).
6. dTDP <=> dTTP. ATP + dTDP <=> ADP + dTTP (R02093, EC 2.7.4.6). Catalysed by nucleoside-diphosphate kinase: ndkA.

## Purine degradation, xanthine => urea (module M00546, partly present)
1. Xanthine <=> Urate. Reaction R02103 or R02107. No gene is listed for this step.
2. Urate <=> 5-Hydroxyisourate. Urate + Oxygen + H2O <=> 5-Hydroxyisourate + Hydrogen peroxide (R02106, EC 1.7.3.3). Catalysed by urate oxidase: uox (Actkin_01818).
3. 5-Hydroxyisourate <=> 5-Hydroxy-2-oxo-4-ureido-2,5-dihydro-1H-imidazole-5-carboxylate. 5-Hydroxyisourate + H2O <=> 5-Hydroxy-2-oxo-4-ureido-2,5-dihydro-1H-imidazole-5-carboxylate (R06601, EC 3.5.2.17). Catalysed by 5-hydroxyisourate hydrolase: hiuH (Actkin_01817).
4. 5-Hydroxy-2-oxo-4-ureido-2,5-dihydro-1H-imidazole-5-carboxylate <=> (S)-Allantoin. 5-Hydroxy-2-oxo-4-ureido-2,5-dihydro-1H-imidazole-5-carboxylate <=> (S)-Allantoin + CO2 (R06604, EC 4.1.1.97). Catalysed by 2-oxo-4-hydroxy-4-carboxy-5-ureidoimidazoline decarboxylase: uao (Actkin_01816).
5. (S)-Allantoin <=> Allantoate. (S)-Allantoin + H2O <=> Allantoate (R02425, EC 3.5.2.5). Catalysed by allantoinase: allB (Actkin_04900).
6. Allantoate <=> Urea. Allantoate + H2O <=> (S)-Ureidoglycolate + Urea (R02422, EC 3.5.3.4). Catalysed by allantoicase: Actkin_04899.

## Trehalose biosynthesis, D-glucose-1P => trehalose (module M00565, partly present)
1. D-Glucose 1-phosphate <=> ADP-glucose. Reaction R00948 (glgC), as in step 3 of module M00854.
2. ADP-glucose <=> Amylose. Reaction R02421. No gene is listed for this step.
3. Amylose <=> Starch. Reaction R02110 (glgB, Actkin_05042), as in step 5 of module M00854.
4. Starch <=> Maltodextrin. Starch + n H2O <=> (n+1) Maltodextrin (R11261, EC 3.2.1.68). Catalysed by isoamylase: glgX_1 (Actkin_05055), glgX_2 (Actkin_05375).
5. Maltodextrin <=> 1-alpha-D-[(1->4)-alpha-D-Glucosyl](n-1)-alpha-D-glucopyranoside (R01824, EC 5.4.99.15). Catalysed by (1->4)-alpha-D-glucan 1-alpha-D-glucosylmutase: treY (Actkin_05376).
6. 1-alpha-D-[(1->4)-alpha-D-Glucosyl](n-1)-alpha-D-glucopyranoside <=> alpha,alpha-Trehalose. 1-alpha-D-[(1->4)-alpha-D-Glucosyl](n-1)-alpha-D-glucopyranoside + H2O <=> alpha,alpha-Trehalose + Maltodextrin (R11256, EC 3.2.1.141). Catalysed by maltooligosyltrehalose trehalohydrolase: treZ (Actkin_05377).

## Pyrimidine degradation, uracil => beta-alanine, thymine => 3-aminoisobutanoate (module M00046, partly present)
1. Uracil <=> 5,6-Dihydrouracil. Reaction R00978 or R00977. No gene is listed for this step.
2. 5,6-Dihydrouracil <=> 3-Ureidopropionate. 5,6-Dihydrouracil + H2O <=> 3-Ureidopropionate (R02269, EC 3.5.2.2). Catalysed by dihydropyrimidinase: Actkin_05293.
3. 3-Ureidopropionate <=> beta-Alanine. 3-Ureidopropionate + H2O <=> beta-Alanine + CO2 + Ammonia (R00905, EC 3.5.1.6). Catalysed by beta-ureidopropionase: Actkin_05294; beta-ureidopropionase / N-carbamoyl-L-amino-acid hydrolase: amaB (Actkin_05444).
4. New starting compound: Thymine <=> (R)-5,6-Dihydrothymine. Reaction R01415 or R11026. No gene is listed for this step.
5. (R)-5,6-Dihydrothymine <=> (R)-3-Ureidoisobutyrate. (R)-5,6-Dihydrothymine + H2O <=> (R)-3-Ureidoisobutyrate (R03055, EC 3.5.2.2). Catalysed by dihydropyrimidinase: Actkin_05293.
6. (R)-3-Ureidoisobutyrate <=> (R)-3-Amino-2-methylpropanoate. (R)-3-Ureidoisobutyrate + H2O <=> (R)-3-Amino-2-methylpropanoate + CO2 + Ammonia (R04666, EC 3.5.1.6). Catalysed by beta-ureidopropionase: Actkin_05294; beta-ureidopropionase / N-carbamoyl-L-amino-acid hydrolase: amaB.

## ADP-LDmanHep biosynthesis, sedoheptulose-7P => ADP-LDmanHep (module M00064, partly present)
1. Sedoheptulose 7-phosphate <=> D-glycero-beta-D-manno-Heptose 7-phosphate (R05645, EC 5.3.1.28). Catalysed by D-sedoheptulose 7-phosphate isomerase: gmhA1 (Actkin_03547).
